Sulfur metabolism in an organism or community that the file does not name
Subsystem of AM_model (Metcalf-Lab/GBScolonization2022), a genome-scale metabolic model of an organism or community that the file does not name. It holds 3 reactions and 1 gene.
The model file names no subsystems; reactions are grouped by the subsystem or pathway that their identifiers have in BiGG, VMH, KEGG or MetaCyc, so a group may be only a fragment of its pathway.

1. Adenosine 5'-phosphosulfate reductase; (APSR), EC 1.8.4.10
   Adenosine 5'-phosphosulfate + Reduced thioredoxin -> AMP + 2 H+ + Sulfite + Oxidized thioredoxin  (cytosol)
   Genes: WP_012420339.1

2. Thiosulfate Reductase (TSULR3e), EC 2.8.1.3
   2 Reduced glutathione + Thiosulfate <-> Oxidized glutathione + Hydrogen sulfide + Sulfite  (cytosol)

3. FMNH2 dependent monooxygenase (FDMOtau)
   Reduced FMN + O2 + Taurine -> Aminoacetaldehyde + FMN + H+ + H2O + Sulfite  (cytosol)